Path2Models BMID000000140714: Terpenoid backbone biosynthesis
Organism: Pseudomonas syringae pv. syringae (strain B728a)
18 reactions and 26 genes.
The model assigns no subsystems; reactions are grouped by the KEGG pathway of their KEGG reaction, so a group may be only a fragment of its pathway. Arrows are two-way because the pipeline did not curate directions.

1. Acetyl-CoA:acetyl-CoA C-acetyltransferase, EC 2.3.1.16, 2.3.1.9
   CoA + acetoacetyl-CoA(4-) <-> 2 acetyl-CoA(4-)  (intracellular)
   Genes: Psyr_0645 or Psyr_0824 or Psyr_2725 or Psyr_3031

2. 1-Deoxy-D-xylulose-5-phosphate pyruvate-lyase (carboxylating), EC 2.2.1.7
   H(+) + pyruvate + D-glyceraldehyde 3-phosphate <-> CO(2) + 1-deoxy-D-xylulose 5-phosphate(2-)  (intracellular)
   Genes: Psyr_0604 or MetaCyc_GJ94_607_MONOMER

3. 1-Deoxy-D-xylulose-5-phosphate isomeroreductase, EC 1.1.1.267
   H(+) + NADPH + 1-deoxy-D-xylulose 5-phosphate(2-) <-> 2-C-methyl-D-erythritol 4-phosphate(2-) + NADP(+)  (intracellular)
   Genes: Psyr_1349 or MetaCyc_GJ94_1369_MONOMER

4. CTP: 2-C-Methyl-D-erythritol 4-phosphate cytidylyltransferase, EC 2.7.7.60
   H(+) + diphosphate(3-) + 4-CDP-2-C-methyl-D-erythritol(2-) <-> H(+) + 2-C-methyl-D-erythritol 4-phosphate(2-) + CTP(3-)  (intracellular)
   Genes: Psyr_1365 or MetaCyc_GJ94_1385_MONOMER

5. dimethyallyl diphosphate:NADP+ oxidoreductase, EC 1.17.1.2
   Dimethylallyl diphosphate + H2O + NADP(+) <-> H(+) + NADPH + 1-hydroxy-2-methyl-2-(E)-butenyl 4-diphosphate  (intracellular)
   Genes: Psyr_0713 or MetaCyc_GJ94_721_MONOMER

6. (E)-4-hydroxy-3-methylbut-2-en-1-yl-diphosphate:oxidized ferredoxin oxidoreductase (hydrating), EC 1.17.7.1
   H(+) + 2-C-methyl-D-erythritol 2,4-cyclic diphosphate(2-) + 2 reduced ferredoxin <-> 2 oxidized ferredoxin + H2O + 1-hydroxy-2-methyl-2-(E)-butenyl 4-diphosphate  (intracellular)
   Genes: Psyr_1248 or MetaCyc_GJ94_1268_MONOMER

7. R08210, EC 1.17.1.2
   Dimethylallyl diphosphate + H2O + NAD(+) <-> H(+) + NADH(2-) + 1-hydroxy-2-methyl-2-(E)-butenyl 4-diphosphate  (intracellular)
   Genes: Psyr_0713

8. isopentenyl-diphosphate:NAD(P)+ oxidoreductase, EC 1.17.1.2
   H2O + NADP(+) + Isopentenyl diphosphate <-> H(+) + NADPH + 1-hydroxy-2-methyl-2-(E)-butenyl 4-diphosphate  (intracellular)
   Genes: Psyr_0713 or MetaCyc_GJ94_721_MONOMER

9. isopentenyl-diphosphate:NAD+ oxidoreductase, EC 1.17.1.2
   H2O + NAD(+) + Isopentenyl diphosphate <-> H(+) + NADH(2-) + 1-hydroxy-2-methyl-2-(E)-butenyl 4-diphosphate  (intracellular)
   Genes: Psyr_0713

10. ATP:4-(Cytidine 5'-diphospho)-2-C-methyl-D-erythritol 2-phosphotransferase, EC 2.7.1.148
   H(+) + 4-CDP-2-C-methyl-D-erythritol 2-phosphate + ADP <-> 4-CDP-2-C-methyl-D-erythritol(2-) + ATP  (intracellular)
   Genes: Psyr_0945 or MetaCyc_GJ94_964_MONOMER

11. 2-Phospho-4-(cytidine 5'-diphospho)-2-C-methyl-D-erythritol CMP-lyase (cyclizing), EC 4.6.1.12
   4-CDP-2-C-methyl-D-erythritol 2-phosphate <-> 2-C-methyl-D-erythritol 2,4-cyclic diphosphate(2-) + CMP  (intracellular)
   Genes: Psyr_1369 or MetaCyc_GJ94_1389_MONOMER

12. Isopentenyl-diphosphate delta3-delta2-isomerase, EC 5.3.3.2
   Dimethylallyl diphosphate <-> Isopentenyl diphosphate  (intracellular)
   Genes: MetaCyc_GJ94_4444_MONOMER

13. GPPSYN-RXN, EC 2.5.1.1, 2.5.1.10, 2.5.1.29
   Dimethylallyl diphosphate + Isopentenyl diphosphate <-> Geranyl diphosphate + diphosphate(3-)  (intracellular)
   Genes: Psyr_0605

14. Geranyl-diphosphate:isopentenyl-diphosphate geranyltrans-transferase, EC 2.5.1.1, 2.5.1.10, 2.5.1.29
   Geranyl diphosphate + Isopentenyl diphosphate <-> diphosphate(3-) + Farnesyl diphosphate  (intracellular)
   Genes: Psyr_0605

15. (2E,6E)-farnesyl-diphosphate:isopentenyl-diphosphate cistransferase (adding 8 isopentenyl units), EC 2.5.1.31
   Farnesyl diphosphate + 8 Isopentenyl diphosphate <-> 8 diphosphate(3-) + Undecaprenyl diphosphate  (intracellular)
   Genes: Psyr_1347 or MetaCyc_GJ94_1980_MONOMER or MetaCyc_GJ94_4388_MONOMER or MetaCyc_GJ94_1367_MONOMER

16. trans,trans-Farnesyl-diphosphate:isopentenyl-diphosphate farnesyltranstransferase, EC 2.5.1.29
   Farnesyl diphosphate + Isopentenyl diphosphate <-> diphosphate(3-) + Geranylgeranyl diphosphate  (intracellular)
   Genes: Psyr_0605

17. (2E,6E)-farnesyl-diphosphate:isopentenyl-diphosphate farnesyltranstransferase (adding 5 isopentenyl units), EC 2.5.1.90
   Farnesyl diphosphate + 5 Isopentenyl diphosphate <-> 5 diphosphate(3-) + all-trans-Octaprenyl diphosphate  (intracellular)
   Genes: Psyr_0700

18. (2E,6E)-farnesyl-diphosphate:isopentenyl-diphosphate farnesyltranstransferase (adding 4 isopentenyl units), EC 2.5.1.30
   Farnesyl diphosphate + 4 Isopentenyl diphosphate <-> 4 diphosphate(3-) + all-trans-Heptaprenyl diphosphate  (intracellular)
   Genes: MetaCyc_GJ94_708_MONOMER